Folate biosynthesis in an organism or community that the file does not name
Subsystem of TBepi3475 (joshamilton/Hamilton_acI_2017), a genome-scale metabolic model of an organism or community that the file does not name. It holds 10 reactions and 6 genes.
The model file names no subsystems; reactions are grouped by the subsystem or pathway that their identifiers have in BiGG, VMH, KEGG or MetaCyc, so a group may be only a fragment of its pathway.

- GTP -> Formamidopyrimidine nucleoside triphosphate in the cytosol. GTP 7,8-8,9-dihydrolase (EC 3.5.4.16), encoded by TBepi3475_CDS_1594.
- Formamidopyrimidine nucleoside triphosphate <-> Formate + 2,5-Diaminopyrimidine nucleoside triphosphate in the cytosol. Formamidopyrimidine nucleoside triphosphate 7,8-8,9-dihydrolase (EC 3.5.4.16), encoded by TBepi3475_CDS_1594.
- 2,5-Diaminopyrimidine nucleoside triphosphate <-> 2,5-Diamino-6-(5'-triphosphoryl-3',4'-trihydroxy-2'-oxopentyl)- amino-4-oxopyrimidine in the cytosol. GTP 7,8-8,9-dihydrolase (EC 3.5.4.16), encoded by TBepi3475_CDS_1594.
- 2,5-Diamino-6-(5'-triphosphoryl-3',4'-trihydroxy-2'-oxopentyl)- amino-4-oxopyrimidine -> 7,8-Dihydroneopterin 3'-triphosphate in the cytosol. 2-Amino-4-hydroxy-6-(erythro-1,2,3-trihydroxypropyl) (EC 3.5.4.16), encoded by TBepi3475_CDS_1594.
- L-Glutamate + Tetrahydrofolate -> THF-L-glutamate in the cytosol. Tetrahydrofolate:L-glutamate gamma-ligase (ADP-forming) (EC 6.3.2.17), encoded by (TBepi3475_CDS_1478 or TBepi3475_CDS_1477) and (TBepi3475_CDS_1478 or TBepi3475_CDS_1477).
- Dihydroneopterin <-> Glycolaldehyde + 6-hydroxymethyl dihydropterin in the cytosol. 2-Amino-4-hydroxy-6-(D-erythro-1,2,3-trihydroxypropyl)-7,8- (EC 4.1.2.25), encoded by TBepi3475_CDS_1596.
- ABEE + 6-hydroxymethyl dihydropterin <-> Dihydropteroate in the cytosol. 2-Amino-4-hydroxy-6-hydroxymethyl-7,8-dihydropteridine:4- (EC 2.5.1.15), encoded by TBepi3475_CDS_1595.
- L-Glutamate + Dihydropteroate -> Dihydrofolate in the cytosol. 7,8-dihydropteroate:L-glutamate ligase (ADP-forming) (EC 6.3.2.12, 6.3.2.17), encoded by (TBepi3475_CDS_1478 or TBepi3475_CDS_1477) and (TBepi3475_CDS_1478 or TBepi3475_CDS_1477).
- 6-hydroxymethyl dihydropterin <-> 2-Amino-4-hydroxy-6-hydroxymethyl-7-8-dihydropteridinediphosphate in the cytosol. ATP:2-amino-4-hydroxy-6-hydroxymethyl-7,8-dihydropteridine (EC 2.7.6.3), encoded by TBepi3475_CDS_1597.
- ABEE + 2-Amino-4-hydroxy-6-hydroxymethyl-7-8-dihydropteridinediphosphate -> Dihydropteroate in the cytosol. 2-Amino-4-hydroxy-6-hydroxymethyl-7,8-dihydropteridine- (EC 2.5.1.15), encoded by TBepi3475_CDS_1595.

Genes: TBepi3475_CDS_1594, TBepi3475_CDS_1478, TBepi3475_CDS_1477, TBepi3475_CDS_1595, TBepi3475_CDS_1596, TBepi3475_CDS_1597